Cardiolipin Biosynthesis CL(13:0/a-21:0/24:0/24:0) (SMP0196946)

Organism: Homo sapiens
Category: Metabolite Pathway / Metabolic

Summary
Cardiolipin (CL) is an important component of the inner mitochondrial membrane where it constitutes about 20% of the total lipid composition. It is essential for the optimal function of numerous enzymes that are involved in mitochondrial energy metabolism (Wikipedia). Cardiolipin biosynthesis occurs mainly in the mitochondria, but there also exists an alternative synthesis route for CDP-diacylglycerol that takes place in the endoplasmic reticulum. This second route may supplement this pathway. All membrane-localized enzymes are coloured dark green in the image. First, dihydroxyacetone phosphate (or glycerone phosphate) from glycolysis is used by the cytosolic enzyme glycerol-3-phosphate dehydrogenase [NAD(+)] to synthesize sn-glycerol 3-phosphate. Second, the mitochondrial outer membrane enzyme glycerol-3-phosphate acyltransferase esterifies an acyl-group to the sn-1 position of sn-glycerol 3-phosphate to form 1-acyl-sn-glycerol 3-phosphate (lysophosphatidic acid or LPA). Third, the enzyme 1-acyl-sn-glycerol-3-phosphate acyltransferase converts LPA into phosphatidic acid (PA or 1,2-diacyl-sn-glycerol 3-phosphate) by esterifying an acyl-group to the sn-2 position of the glycerol backbone. PA is then transferred to the inner mitochondrial membrane to continue cardiolipin synthesis. Fourth, magnesium-dependent phosphatidate cytidylyltransferase catalyzes the conversion of PA into CDP-diacylglycerol. Fifth, CDP-diacylglycerol--glycerol-3-phosphate 3-phosphatidyltransferase synthesizes phosphatidylglycerophosphate (PGP). Sixth, phosphatidylglycerophosphatase and protein-tyrosine phosphatase dephosphorylates PGP to form phosphatidylglycerol (PG). Last, cardiolipin synthase catalyzes the synthesis of cardiolipin by transferring a phosphatidyl group from a second CDP-diacylglycerol to PG. It requires a divalent metal cation cofactor.

Reactions among these elements
1. Dihydroxyacetone phosphate + NADH => Glycerol 3-phosphate + NAD; catalysed by Glycerol-3-phosphate dehydrogenase [NAD(+)], cytoplasmic (GPD1)

Proteins
Glycerol-3-phosphate dehydrogenase [NAD(+)], cytoplasmic (GPD1, P21695); 1-Acyl-sn-glycerol-3-phosphate acyltransferase epsilon (AGPAT5, Q9NUQ2); Phosphatidate cytidylyltransferase 2 (CDS2, O95674); CDP-diacylglycerol--glycerol-3-phosphate 3-phosphatidyltransferase, mitochondrial (PGS1, Q32NB8); Phosphatidylglycerophosphatase and protein-tyrosine phosphatase 1 (PTPMT1, Q8WUK0); Cardiolipin synthase (CRLS1, Q9UJA2); Glycerol-3-phosphate acyltransferase

Genes in the diagram
GPAM

Metabolites
Anteisoheneicosanoyl-CoA; CDP-DG(24:0/24:0); Coenzyme A; Cytidine monophosphate; Cytidine triphosphate; Dihydroxyacetone phosphate; Glycerol 3-phosphate; Hydrogen Ion; NAD; NADH; PG(16:0/16:0); Phosphate; Pyrophosphate; Tridecanoyl-CoA; Water

References
PMID 16678169, PMID 21173190, PMID 22409430, PMID 16460752, PMID 24549054, PMID 7772607, PMID 14702039, PMID 17974005